One subsystem of EMBL GEMs Bacteroides thetaiotaomicron VPI 5482, a genome-scale metabolic model of Bacteroides thetaiotaomicron VPI 5482: 3 reactions and 1 gene.
The model file names no subsystems; reactions are grouped by the subsystem or pathway that their identifiers have in BiGG, VMH, KEGG or MetaCyc, so a group may be only a fragment of its pathway.

- H2O + Mannotetraose -> D-Mannose + Mannotriose (beta-1,4) in the cytosol. Mannase, encoded by NP_809371.1.
- H2O + Mannotriose (beta-1,4) -> D-Mannose + Mannobiose (beta-1,4) in the cytosol. Mannase, encoded by NP_809371.1.
- H2O + Mannobiose (beta-1,4) -> 2 D-Mannose in the cytosol. Mannase, encoded by NP_809371.1.

Subsystem: Mannan Metabolism